BiGGr 562_58214, a genome-scale metabolic model of Escherichia coli (genome 562.58214): subsystems with one or two reactions
The model file names no subsystems; reactions are grouped by the subsystem or pathway that their identifiers have in BiGG, VMH, KEGG or MetaCyc, so a group may be only a fragment of its pathway.

1. inorganic diphosphatase
   H2O + diphosphate(3-) => hydron + 2 phosphate  (cytosol)
   Genes: FOMECMBE_03919 or FOMECMBE_04149 or FOMECMBE_02352
Subsystem: Inorganic polyphosphates metabolism

1. malate dehydrogenase, EC 1.1.1.299, 1.1.1.37
   (S)-malate(2-) + NAD(1-) <=> hydron + NADH(2-) + oxaloacetate(2-)  (cytosol)
   Genes: FOMECMBE_03378
Subsystem: Vitamins & Cofactor Biosynthesis

1. NAD diphosphatase, EC 3.6.1.22, 3.6.1.9
   H2O + NAD(1-) => adenosine 5'-monophosphate(2-) + 2 hydron + NMN(-)  (cytosol)
   Genes: FOMECMBE_02594 or FOMECMBE_04232
Subsystem: Nicotinate and nicotinamide metabolism

1. UDP-N-acetylglucosamine 1-carboxyvinyltransferase
   phosphonatoenolpyruvate + UDP-N-acetyl-alpha-D-glucosamine(2-) => phosphate + UDP-N-acetyl-3-O-(1-carboxylatovinyl)-alpha-D-glucosamine(3-)  (cytosol)
   Genes: FOMECMBE_03419
Subsystem: Cell Wall/Membrane/Envelope Metabolism

1. 6-hydroxymethyl-dihydropterin pyrophosphokinase
   2-amino-6-(hydroxymethyl)-7,8-dihydropteridin-4-ol + ATP(4-) => (2-amino-4-hydroxy-7,8-dihydropteridin-6-yl)methyl diphosphate(3-) + adenosine 5'-monophosphate(2-) + hydron  (cytosol)
   Genes: FOMECMBE_02053
Subsystem: Folate biosynthesis

1. uricase, EC 1.7.3.3
   2 H2O + dioxygen + 7H-purine-2,6,8-triol => 1-(5-hydroxy-2-oxo-2,3-dihydroimidazol-4-yl)urea + CO2 + hydrogen peroxide  (cytosol)
Subsystem: Nucleotides and nucleic acids

1. Phosphofructokinase
   ATP(4-) + D-tagatopyranose 1-phosphate(2-) => ADP(3-) + hydron + D-tagatofuranose 1,6-bisphosphate(4-)  (cytosol)
   Genes: FOMECMBE_02677
Subsystem: Carbohydrate Metabolism

1. aspartate carbamoyltransferase, EC 2.1.3.2
   L-aspartate(1-) + carbamoyl phosphate(2-) => N-carbamoyl-L-aspartate(2-) + hydron + phosphate  (cytosol)
   Genes: (FOMECMBE_02335 and FOMECMBE_02334) or FOMECMBE_02334
Subsystem: Pyrimidine metabolism

1. threonine synthase
   H2O + O-phosphonato-L-homoserine(2-) => phosphate + L-threonine zwitterion  (cytosol)
   Genes: FOMECMBE_02188
2. histidinol-phosphatase
   H2O + L-histidinol phosphate(1-) => L-histidinol(1+) + phosphate  (cytosol)
   Genes: FOMECMBE_00091
Subsystem: Amino Acid Metabolism

1. betaine-aldehyde dehydrogenase, EC 1.2.1.8
   betaine aldehyde + H2O + NAD(1-) => glycine betaine + 2 hydron + NADH(2-)  (cytosol)
   Genes: FOMECMBE_01819
Subsystem: Glycine, serine and threonine metabolism

1. betaine-aldehyde dehydrogenase, EC 1.2.1.8
   betaine aldehyde + H2O + NADP(3-) => glycine betaine + 2 hydron + NADPH(4-)  (cytosol)
   Genes: FOMECMBE_01819
Subsystem: Alternate Carbon and Nitrogen source, Amines and Polyamines Metabolism

1. a-galactosidase (melibiose), EC 3.2.1.20, 3.2.1.22
   H2O + melibiose => alpha-D-galactose + D-glucopyranose  (cytosol)
   Genes: FOMECMBE_02460
Subsystem: Galactose metabolism

1. phosphoribosyl-AMP cyclohydrolase, EC 3.5.4.19
   H2O + 1-(5-phosphonato-beta-D-ribosyl)-5'-AMP(4-) => 1-(5-phospho-beta-D-ribosyl)-5-[(5-phospho-beta-D-ribosylamino)methylideneamino]imidazole-4-carboxamide(4-)  (cytosol)
   Genes: FOMECMBE_00087
Subsystem: Amino acids and related molecules

1. catalase, EC 1.11.1.21, 1.11.1.6
   2 hydrogen peroxide => 2 H2O + dioxygen  (cytosol)
   Genes: FOMECMBE_00388 or FOMECMBE_02649
Subsystem: ROS Detoxification

1. choline dehydrogenase, EC 1.1.1, 1.1.1.1
   choline + NAD(1-) => betaine aldehyde + hydron + NADH(2-)  (cytosol)
   Genes: FOMECMBE_01820
Subsystem: Other Amino Acid Metabolism

1. gluconokinase, EC 2.7.1.12
   ATP(4-) + D-gluconate => 6-phosphonatooxy-D-gluconate + ADP(3-) + hydron  (cytosol)
   Genes: FOMECMBE_03195 or FOMECMBE_02314
2. tartronate semialdehyde reductase, EC 1.1.1, 1.1.1.60
   2-hydroxy-3-oxopropanoate + hydron + NADH(2-) <=> D-glycerate + NAD(1-)  (cytosol)
   Genes: FOMECMBE_01613 or FOMECMBE_03483
Subsystem: Carbohydrates and related molecules

1. Trans-aconitate methyltransferase, EC 2.1.1.144
   trans-aconitate(3-) + (S)-S-adenosyl-L-methionine => (2E)-3-(methoxycarbonyl)pent-2-enedioate(2-) + S-adenosyl-L-homocysteine zwitterion  (cytosol)
   Genes: FOMECMBE_00571
2. aconitate isomerase (spontaneous), EC 5.3.3.7
   trans-aconitate(3-) <=> cis-aconitate(3-)  (cytosol)
   Genes: none (spontaneous)
Subsystem: Alternate Carbon

1. ATP maintenance requirement, EC 3.6.1.15, 3.6.1.3, 3.6.1.5
   ATP(4-) + H2O => ADP(3-) + hydron + phosphate  (cytosol)
Subsystem: Biomass and maintenance functions

1. glutathione peridoxase, EC 1.11.1.9
   2 glutathionate(1-) + hydrogen peroxide => glutathione disulfide(2-) + 2 H2O  (cytosol)
   Genes: FOMECMBE_00409
Subsystem: Glutathione metabolism

1. Pyridoxine:NADP+4-oxidoreductase, EC 1.1.1.65
   NADP(3-) + pyridoxine => hydron + NADPH(4-) + pyridoxal  (cytosol)
   Genes: FOMECMBE_00681
Subsystem: Vitamin B6 metabolism

1. 3-oxoadipyl-CoA thiolase, EC 2.3.1.16, 2.3.1.174
   coenzyme A(4-) + 3-oxoadipyl-CoA(5-) => acetyl-CoA(4-) + succinyl-CoA(5-)  (cytosol)
   Genes: GAP
Subsystem: Benzoate degradation